# Glutathione metabolism - Pantoea sp. X85
KEGG pathway pane00480
Organism: Pantoea sp. X85 (Prokaryotes > Bacteria > Enterobacteria > Pantoea)
The steps and any description are KEGG's general ones. This genome's genes are matched to them by orthology.
Only part of this genome's gene assignments is listed here.
Class: Metabolism > Metabolism of other amino acids

## Glutathione biosynthesis, glutamate => glutathione (module M00118, complete in this genome)
1. L-Glutamate => gamma-L-Glutamyl-L-cysteine. ATP + L-Glutamate + L-Cysteine <=> ADP + Orthophosphate + gamma-L-Glutamyl-L-cysteine (R00894, EC 6.3.2.2). Catalysed by glutamate---cysteine ligase: gshA (P6287_15055).
2. gamma-L-Glutamyl-L-cysteine => Glutathione. ATP + gamma-L-Glutamyl-L-cysteine + Glycine <=> ADP + Orthophosphate + Glutathione (R00497, EC 6.3.2.3). Catalysed by glutathione synthase: gshB (P6287_15915).

## Further reactions
5-Oxoproline => L-Glutamate. ATP + 5-Oxoproline + 2 H2O <=> ADP + Orthophosphate + L-Glutamate (R00251, EC 3.5.2.9). Catalysed by 5-oxoprolinase (ATP-hydrolysing) subunit B: pxpB (P6287_05820); 5-oxoprolinase (ATP-hydrolysing) subunit C: P6287_02125.
NADPH + Glutathione disulfide => NADP+ + Glutathione. 2 Glutathione + NADP+ <=> Glutathione disulfide + NADPH + H+ (R00115, EC 1.8.1.7). Catalysed by glutathione reductase (NADPH): gorA (P6287_18240).
Glutathione => Cys-Gly + L-Glutamate. Glutathione + H2O <=> Cys-Gly + L-Glutamate (R00494, EC 3.4.19.13). Catalysed by gamma-glutamyltranspeptidase / glutathione hydrolase: ggt (P6287_01490).
Cys-Gly => Glycine + L-Cysteine. Cys-Gly + H2O <=> L-Cysteine + Glycine (R00899, EC 3.4.11.1, 3.4.11.2, 3.4.11.23, 3.4.13.-). Catalysed by leucyl aminopeptidase: pepA (P6287_02690); aminopeptidase N: pepN (P6287_06940); dipeptidase D: pepD (P6287_04345); PepB aminopeptidase: pepB (P6287_14445).
Glutathione + L-Amino acid => (5-L-Glutamyl)-L-amino acid + Cys-Gly. Glutathione + L-Amino acid <=> Cys-Gly + (5-L-Glutamyl)-L-amino acid (R01262, EC 2.3.2.2). Catalysed by gamma-glutamyltranspeptidase / glutathione hydrolase: ggt.
R-S-Glutathione => R-S-Cysteinylglycine + L-Glutamate. R-S-Glutathione + H2O <=> R-S-Cysteinylglycine + L-Glutamate (R03916, EC 2.3.2.2). Catalysed by gamma-glutamyltranspeptidase / glutathione hydrolase: ggt.
R-S-Cysteinylglycine => S-Substituted L-cysteine + Glycine. R-S-Cysteinylglycine + H2O <=> S-Substituted L-cysteine + Glycine (R04951, EC 3.4.11.1, 3.4.11.2, 3.4.11.23, 3.4.13.-). Catalysed by leucyl aminopeptidase: pepA; aminopeptidase N: pepN; dipeptidase D: pepD; PepB aminopeptidase: pepB.
NADP+ => NADPH. 6-Phospho-D-gluconate + NADP+ <=> D-Ribulose 5-phosphate + CO2 + NADPH + H+ (R01528, EC 1.1.1.44). Catalysed by 6-phosphogluconate dehydrogenase: gndA (P6287_12320).
NADP+ => NADPH. beta-D-Glucose 6-phosphate + NADP+ <=> D-Glucono-1,5-lactone 6-phosphate + NADPH + H+ (R02736, EC 1.1.1.363, 1.1.1.49). Catalysed by glucose-6-phosphate 1-dehydrogenase: zwf (P6287_10875).

## Modules complete in this genome
Glutathione biosynthesis, glutamate => glutathione (M00118)
